One subsystem of Model Exported from COBRA Toolbox (emilpaulitz/PCM), a genome-scale metabolic model of Arabidopsis thaliana: 12 reactions and 9 genes.

reaction | equation | compartment | EC | gene rule | PMID
dimethylallyltranstransferase_d0 | [PR0101] Isopentenyl_diphosphate + Dimethylallyl_diphosphate + 0.944192 prot_Q9ZU77 => Diphosphate, Pyrophosphate + Geranyl_diphosphate | chloroplast | 2.5.1.1 | AT2G18620 [At2g18620] | -
(2E,6E)-farnesyl diphosphate synthase | [PR0101] Isopentenyl_diphosphate + Geranyl_diphosphate + 22.0499 prot_Q9LRR0 => Diphosphate, Pyrophosphate + [PR010301] trans_trans-Farnesyl_diphosphate | chloroplast | 2.5.1.10 | AT3G14510 [At3g14510] | -
(2E,6E)-farnesyl diphosphate synthase | [PR0101] Isopentenyl_diphosphate + Geranyl_diphosphate + 21.9235 prot_Q9LUE1 => Diphosphate, Pyrophosphate + [PR010301] trans_trans-Farnesyl_diphosphate | chloroplast | 2.5.1.10 | AT3G14530 [At3g14530] | -
(2E,6E)-farnesyl diphosphate synthase | [PR0101] Isopentenyl_diphosphate + Geranyl_diphosphate + 22.0204 prot_Q9LUD9 => Diphosphate, Pyrophosphate + [PR010301] trans_trans-Farnesyl_diphosphate | chloroplast | 2.5.1.10 | GGPS3 [At3g14550] | -
(2E,6E)-farnesyl diphosphate synthase | [PR0101] Isopentenyl_diphosphate + Geranyl_diphosphate + 21.8265 prot_Q9LIA0 => Diphosphate, Pyrophosphate + [PR010301] trans_trans-Farnesyl_diphosphate | chloroplast | 2.5.1.10 | AT3G29430 [At3g29430] | -
(2E,6E)-farnesyl diphosphate synthase | [PR0101] Isopentenyl_diphosphate + Geranyl_diphosphate + 22.0726 prot_Q9LHR4 => Diphosphate, Pyrophosphate + [PR010301] trans_trans-Farnesyl_diphosphate | chloroplast | 2.5.1.10 | AT3G32040 [At3g32040] | -
(2E,6E)-farnesyl diphosphate synthase | [PR0101] Isopentenyl_diphosphate + Geranyl_diphosphate + 1.99484 prot_Q39108 => Diphosphate, Pyrophosphate + [PR010301] trans_trans-Farnesyl_diphosphate | chloroplast | 2.5.1.10 | GGR [At4g38460] | -
dimethylallyltranstransferase_d0 | [PR0101] Isopentenyl_diphosphate + Dimethylallyl_diphosphate + 11.7174 prot_Q5HZ00 => Diphosphate, Pyrophosphate + Geranyl_diphosphate | chloroplast | 2.5.1.1 | GPS1 [At2g34630] | -
dimethylallyltranstransferase_d0 | [PR0101] Isopentenyl_diphosphate + Dimethylallyl_diphosphate + 9.80909 prot_Q9LUD9 => Diphosphate, Pyrophosphate + Geranyl_diphosphate | chloroplast | 2.5.1.1 | GGPS3 [At3g14550] | -
dimethylallyltranstransferase_d0 | [PR0101] Isopentenyl_diphosphate + Dimethylallyl_diphosphate + 9.72273 prot_Q9LIA0 => Diphosphate, Pyrophosphate + Geranyl_diphosphate | chloroplast | 2.5.1.1 | AT3G29430 [At3g29430] | -
dimethylallyltranstransferase_d0 | [PR0101] Isopentenyl_diphosphate + Dimethylallyl_diphosphate + 9.83232 prot_Q9LHR4 => Diphosphate, Pyrophosphate + Geranyl_diphosphate | chloroplast | 2.5.1.1 | AT3G32040 [At3g32040] | -
dimethylallyltranstransferase_d0 | [PR0101] Isopentenyl_diphosphate + Dimethylallyl_diphosphate + 10.1449 prot_P34802 => Diphosphate, Pyrophosphate + Geranyl_diphosphate | chloroplast | 2.5.1.1 | GGPS1 [At4g36810] | -

Genes: AT2G18620, GPS1, GGPS3, AT3G29430, AT3G32040, GGPS1, AT3G14510, AT3G14530, GGR

Subsystem: MetaCyc:trans, trans-farnesyl diphosphate biosynthesis